One subsystem of Alcanivorax-pacificus (paromita98/RECONSTRUCTION-OF-GENOME-SCALE-METABOLIC-MODEL), a genome-scale metabolic model of Isoalcanivorax pacificus: 18 reactions and 8 genes.

- H+ + ADP + Phosphoenolpyruvate → Pyruvate + ATP in the cytosol. ATP:pyruvate 2-O-phosphotransferase (EC 2.7.1.40), encoded by NZ_CP004387_1_3834205_3835647.
- 2-Oxoglutarate + L-Alanine ⇌ Pyruvate + L-Glutamate in the cytosol. L-Alanine:2-oxoglutarate aminotransferase (EC 2.6.1.2), encoded by NZ_CP004387_1_1675642_1674452.
- 2-Oxoglutarate + L-Aspartate ⇌ L-Glutamate + Oxaloacetate in the cytosol. L-Aspartate:2-oxoglutarate aminotransferase (EC 2.6.1.1), encoded by NZ_CP004387_1_2312450_2313616 or NZ_CP004387_1_766804_765707.
- 2-Oxoglutarate + L-Phenylalanine ⇌ L-Glutamate + Phenylpyruvate in the cytosol. L-Phenylalanine:2-oxoglutarate aminotransferase (EC 2.6.1.1, 2.6.1.57, 2.6.1.27), encoded by NZ_CP004387_1_2312459_2313628 or NZ_CP004387_1_766804_765707.
- 2-Oxoglutarate + L-Tyrosine ⇌ L-Glutamate + p-hydroxyphenylpyruvate in the cytosol. L-Tyrosine:2-oxoglutarate aminotransferase (EC 2.6.1.1), encoded by NZ_CP004387_1_2312450_2313616 or NZ_CP004387_1_766804_765707 or NZ_CP004387_1_892379_893545.
- 2-Oxoglutarate + L-Cysteine ⇌ L-Glutamate + Mercaptopyruvate in the cytosol. L-Cysteine:2-oxoglutarate aminotransferase (EC 2.6.1.1), encoded by NZ_CP004387_1_2312450_2313616 or NZ_CP004387_1_766804_765707.
- 2-Oxoglutarate + L-Cysteate ⇌ L-Glutamate + 3-Sulfopyruvate in the cytosol. L-Cysteate:2-oxoglutarate aminotransferase (EC 2.6.1.1), encoded by NZ_CP004387_1_2312450_2313616 or NZ_CP004387_1_766804_765707.
- 2-Oxoglutarate + 3-Sulfinoalanine ⇌ L-Glutamate + 3-Sulfinopyruvate in the cytosol. 3-Sulfino-L-alanine:2-oxoglutarate aminotransferase (EC 2.6.1.1), encoded by NZ_CP004387_1_2312450_2313616 or NZ_CP004387_1_766804_765707.
- 2-Oxoglutarate + (2S,4R)-2-amino-4-hydroxypentanedioate ⇌ L-Glutamate + (2R)-2-hydroxy-4-oxopentanedioate in the cytosol. L-erythro-4-Hydroxyglutamate:2-oxoglutarate aminotransferase (EC 2.6.1.1), encoded by NZ_CP004387_1_2312450_2313616 or NZ_CP004387_1_766804_765707.
- NAD + L-Malate ⇌ H+ + NADH + Oxaloacetate in the cytosol. (S)-malate:NAD+ oxidoreductase (EC 1.1.1.37), encoded by NZ_CP004387_1_1940457_1939480.
- L-Alanine ⇌ D-Alanine in the cytosol. alanine racemase (EC 5.1.1.10, 5.1.1.1), encoded by NZ_CP004387_1_3515950_3514946.
- H+ + Phosphoenolpyruvate + GDP → Pyruvate + GTP in the cytosol. GTP:pyruvate 2-O-phosphotransferase (EC 2.7.1.40), encoded by NZ_CP004387_1_3834205_3835647.
- H+ + Phosphoenolpyruvate + CDP → Pyruvate + CTP in the cytosol. CTP:pyruvate 2-O-phosphotransferase (EC 2.7.1.40), encoded by NZ_CP004387_1_3834205_3835647.
- H+ + UDP + Phosphoenolpyruvate → Pyruvate + UTP in the cytosol. UTP:pyruvate 2-O-phosphotransferase (EC 2.7.1.40), encoded by NZ_CP004387_1_3834205_3835647.
- H+ + Phosphoenolpyruvate + IDP → Pyruvate + ITP in the cytosol. ITP:pyruvate 2-O-phosphotransferase (EC 2.7.1.40), encoded by NZ_CP004387_1_3834205_3835647.
- H+ + Phosphoenolpyruvate + dADP → Pyruvate + dATP in the cytosol. dATP:pyruvate 2-O-phosphotransferase (EC 2.7.1.40), encoded by NZ_CP004387_1_3834205_3835647.
- H+ + Phosphoenolpyruvate + dGDP → Pyruvate + dGTP in the cytosol. dGTP:pyruvate 2-O-phosphotransferase (EC 2.7.1.40), encoded by NZ_CP004387_1_3834205_3835647.
- H+ + Phosphoenolpyruvate + NDP → Pyruvate + NTP in the cytosol. NTP:pyruvate O2-phosphotransferase (EC 2.7.1.40), encoded by NZ_CP004387_1_3834205_3835647.

Subsystem: anaerobic energy metabolism (invertebrates, cytosol)